Biosynthesis of secondary metabolites - Pseudoalteromonas translucida KMM 520 (part 2 of 2)
KEGG pathway ptn01110
Organism: Pseudoalteromonas translucida KMM 520 (Prokaryotes > Bacteria > other Gammaproteobacteria > Pseudoalteromonas)
Genes are placed on KEGG's reference pathway by orthology. The organism may not use every step.

Further reactions
Acyl-carrier protein + Malonyl-CoA <=> Malonyl-[acyl-carrier protein]. Malonyl-CoA + Acyl-carrier protein <=> CoA + Malonyl-[acyl-carrier protein] (R01626, EC 2.3.1.39). Catalysed by [acyl-carrier-protein] S-malonyltransferase: fabD (PTRA_a2239).
Acetyl-CoA <=> Malonyl-CoA. ATP + Acetyl-CoA + HCO3- <=> ADP + Orthophosphate + Malonyl-CoA (R00742, EC 6.4.1.2). Catalysed by acetyl-CoA carboxylase, biotin carboxylase subunit: accC (PTRA_a0281); acetyl-CoA carboxylase carboxyl transferase subunit alpha: accA (PTRA_a2474); acetyl-CoA carboxylase carboxyl transferase subunit beta: accD (PTRA_a2544); acetyl-CoA carboxylase biotin carboxyl carrier protein: accB (PTRA_a0279).
Acetate <=> Acetyl-CoA. ATP + Acetate + CoA <=> AMP + Diphosphate + Acetyl-CoA (R00235, EC 6.2.1.1). Catalysed by acetyl-CoA synthetase: acs (PTRA_a0783).
Propanoyl-CoA + Acetyl-CoA <=> 2-Methylacetoacetyl-CoA. Propanoyl-CoA + Acetyl-CoA <=> CoA + 2-Methylacetoacetyl-CoA (R00927, EC 2.3.1.16). Catalysed by acetyl-CoA acyltransferase: atoB, fadA.
Acetaldehyde <=> Acetate. Acetaldehyde + NADP+ + H2O <=> Acetate + NADPH + H+ (R00711, EC 1.2.1.-). Catalysed by aldehyde dehydrogenase: aldB (PTRA_b0345).
Malonyl-CoA <=> Dodecanoyl-[acyl-carrier protein]. Malonyl-CoA + Acetyl-CoA <=> Dodecanoyl-[acyl-carrier protein] (R11671). Catalysed by 3-oxoacyl-[acyl-carrier protein] reductase: PTRA_a1001, fabG (PTRA_a1027), fabG (PTRA_a1838), fabG (PTRA_a2238), fabG (PTRA_a2605), fabG (PTRA_b0597); [acyl-carrier-protein] S-malonyltransferase: fabD.
L-Aspartate <=> Oxaloacetate. L-Aspartate + 2-Oxoglutarate <=> Oxaloacetate + L-Glutamate (R00355, EC 2.6.1.1). Catalysed by aspartate aminotransferase: aspC.
Oxaloacetate <=> Phosphoenolpyruvate. ATP + Oxaloacetate <=> ADP + Phosphoenolpyruvate + CO2 (R00341, EC 4.1.1.49). Catalysed by phosphoenolpyruvate carboxykinase (ATP): pckA (PTRA_a0244).
Pyruvate <=> Phosphoenolpyruvate. ATP + Pyruvate + H2O <=> AMP + Phosphoenolpyruvate + Orthophosphate (R00199, EC 2.7.9.2). Catalysed by pyruvate, water dikinase: pps (PTRA_b0787).
Pyruvate <=> Phosphoenolpyruvate. ATP + Pyruvate <=> ADP + Phosphoenolpyruvate (R00200, EC 2.7.1.40). Catalysed by pyruvate kinase: pyk (PTRA_a1771).
Pyruvate <=> Acetyl-CoA. Pyruvate + CoA + NAD+ <=> Acetyl-CoA + CO2 + NADH + H+ (R00209, EC 1.2.1.104). Catalysed by pyruvate dehydrogenase E1 component: aceE (PTRA_a0420); dihydrolipoyl dehydrogenase: pdhD; pyruvate dehydrogenase E2 component (dihydrolipoyllysine-residue acetyltransferase): pdhC (PTRA_a0423).
4-Coumarate <=> 4-Hydroxystyrene. 4-Coumarate <=> 4-Hydroxystyrene + CO2 (R02952, EC 4.1.1.102). Catalysed by flavin prenyltransferase: ubiX.
Sinapyl alcohol <=> Syringyl lignin (R03919, EC 1.11.1.21). Catalysed by catalase-peroxidase: katG (PTRA_b0093).
L-Tyrosine <=> 3-(4-Hydroxyphenyl)pyruvate. L-Tyrosine + 2-Oxoglutarate <=> 3-(4-Hydroxyphenyl)pyruvate + L-Glutamate (R00734, EC 2.6.1.1, 2.6.1.9). Catalysed by aspartate aminotransferase: aspC; histidinol-phosphate aminotransferase: hisC.
Coniferyl alcohol <=> Guaiacyl lignin (R02596, EC 1.11.1.21). Catalysed by catalase-peroxidase: katG.
4-Coumaryl alcohol <=> p-Hydroxyphenyl lignin (R04007, EC 1.11.1.21). Catalysed by catalase-peroxidase: katG.
Dimethylallyl diphosphate <=> tRNA containing 6-isopentenyladenosine. Dimethylallyl diphosphate + tRNA adenine <=> Diphosphate + tRNA containing 6-isopentenyladenosine (R01122, EC 2.5.1.75). Catalysed by tRNA dimethylallyltransferase: miaA (PTRA_a0287).
Dimethylallyl diphosphate <=> 1-Hydroxy-2-methyl-2-butenyl 4-diphosphate. Dimethylallyl diphosphate + 2 Oxidized ferredoxin + H2O <=> 1-Hydroxy-2-methyl-2-butenyl 4-diphosphate + 2 Reduced ferredoxin + 2 H+ (R08210, EC 1.17.7.4). Catalysed by 4-hydroxy-3-methylbut-2-en-1-yl diphosphate reductase: ispH.
Menaquinone <=> Menaquinol. Menaquinone + H+ + NADH <=> Menaquinol + NAD+ (R02964, EC 1.6.5.2). Catalysed by NAD(P)H dehydrogenase (quinone): wrbA (PTRA_a1322).
Phylloquinol <=> Phylloquinone. Phylloquinone + NADH + H+ <=> Phylloquinol + NAD+ (R03816, EC 1.6.5.2). Catalysed by NAD(P)H dehydrogenase (quinone): wrbA.
L-Valine <=> 3-Methyl-2-oxobutanoic acid. L-Valine + Pyruvate <=> 3-Methyl-2-oxobutanoic acid + L-Alanine (R01215, EC 2.6.1.66). Catalysed by valine--pyruvate aminotransferase: avtA (PTRA_a2108); alanine-synthesizing transaminase: alaA (PTRA_a1671).
L-Valine <=> 3-Methyl-2-oxobutanoic acid. L-Valine + H2O + NAD+ <=> 3-Methyl-2-oxobutanoic acid + Ammonia + NADH + H+ (R01434, EC 1.4.1.9). Catalysed by leucine dehydrogenase: PTRA_a1369.
L-Isoleucine <=> (S)-3-Methyl-2-oxopentanoic acid. L-Isoleucine + NAD+ + H2O <=> (S)-3-Methyl-2-oxopentanoic acid + Ammonia + NADH + H+ (R02196, EC 1.4.1.9). Catalysed by leucine dehydrogenase: PTRA_a1369.
2-Oxoglutarate <=> Succinyl-CoA. 2-Oxoglutarate + CoA + NAD+ <=> Succinyl-CoA + CO2 + NADH + H+ (R08549, EC 1.2.1.105). Catalysed by 2-oxoglutarate dehydrogenase E1 component: sucA (PTRA_a2044); dihydrolipoyl dehydrogenase: pdhD; 2-oxoglutarate dehydrogenase E2 component (dihydrolipoamide succinyltransferase): sucB (PTRA_a2043).
L-Glutamate <=> 2-Oxoglutarate. 2 L-Glutamate + NADP+ <=> L-Glutamine + 2-Oxoglutarate + NADPH + H+ (R00114, EC 1.4.1.13). Catalysed by glutamate synthase (NADPH) large chain: gltB (PTRA_b0138); glutamate synthase (NADPH) small chain: gltD (PTRA_b0139).
L-Glutamate <=> L-Glutamyl 5-phosphate. ATP + L-Glutamate <=> ADP + L-Glutamyl 5-phosphate (R00239, EC 2.7.2.11). Catalysed by glutamate 5-kinase: proB (PTRA_a0296), proB (PTRA_a0715).
L-Glutamate <=> N-Acetyl-L-glutamate. Acetyl-CoA + L-Glutamate <=> CoA + N-Acetyl-L-glutamate (R00259, EC 2.3.1.1). Catalysed by argininosuccinate lyase / amino-acid N-acetyltransferase: argHA.
N-Acetyl-L-glutamate <=> N-Acetyl-L-glutamate 5-phosphate. ATP + N-Acetyl-L-glutamate <=> ADP + N-Acetyl-L-glutamate 5-phosphate (R02649, EC 2.7.2.8). Catalysed by acetylglutamate kinase: argB (PTRA_a2775).
Uroporphyrinogen I <=> Coproporphyrinogen I. Uroporphyrinogen I <=> Coproporphyrinogen I + 4 CO2 (R04972, EC 4.1.1.37). Catalysed by uroporphyrinogen decarboxylase: hemE.
Heme <=> Heme O. Heme + H2O + trans,trans-Farnesyl diphosphate <=> Heme O + Diphosphate (R07411, EC 2.5.1.141). Catalysed by heme o synthase: cyoE (PTRA_a2703), cyoE (PTRA_a3416).
Heme O <=> Heme A. Heme O + H2O + 2 Acceptor <=> Heme A + 2 Reduced acceptor (R07412, EC 1.17.99.9). Catalysed by heme a synthase: PTRA_a3417.
3-Phospho-D-glycerate <=> 3-Phospho-D-glyceroyl phosphate. ATP + 3-Phospho-D-glycerate <=> ADP + 3-Phospho-D-glyceroyl phosphate (R01512, EC 2.7.2.3). Catalysed by phosphoglycerate kinase: pgk (PTRA_a0675).
3-Phospho-D-glycerate <=> 3-Phosphonooxypyruvate. 3-Phospho-D-glycerate + NAD+ <=> 3-Phosphonooxypyruvate + NADH + H+ (R01513, EC 1.1.1.95). Catalysed by D-3-phosphoglycerate dehydrogenase / 2-oxoglutarate reductase: serA (PTRA_a0749).
L-Serine <=> Pyruvate. L-Serine <=> Pyruvate + Ammonia (R00220, EC 4.3.1.17, 4.3.1.19). Catalysed by L-serine dehydratase: sdaA (PTRA_a1363); threonine dehydratase: ilvA (PTRA_a3314).
L-Serine <=> O-Phospho-L-serine. O-Phospho-L-serine + H2O <=> L-Serine + Orthophosphate (R00582, EC 3.1.3.3). Catalysed by phosphoserine phosphatase: serB (PTRA_a0745).
O-Phospho-L-serine <=> 3-Phosphonooxypyruvate. O-Phospho-L-serine + 2-Oxoglutarate <=> 3-Phosphonooxypyruvate + L-Glutamate (R04173, EC 2.6.1.52). Catalysed by phosphoserine aminotransferase: serC (PTRA_a1792).
L-Cystathionine <=> L-Homocysteine. L-Cystathionine + H2O <=> L-Homocysteine + Ammonia + Pyruvate (R01286, EC 4.4.1.13). Catalysed by cysteine-S-conjugate beta-lyase: metC (PTRA_a2360).
L-Homocysteine <=> L-Methionine. 5-Methyltetrahydrofolate + L-Homocysteine <=> Tetrahydrofolate + L-Methionine (R00946, EC 2.1.1.13). Catalysed by 5-methyltetrahydrofolate--homocysteine methyltransferase: metH (PTRA_a2697), PTRA_a2698.
2-(2'-Methylthio)ethylmalic acid <=> 3-(2'-Methylthio)ethylmalic acid (R08620, EC 4.2.1.170). Catalysed by 3-isopropylmalate/(R)-2-methylmalate dehydratase large subunit: leuC.
2-Oxo-5-methylthiopentanoic acid <=> Homomethionine. 2-Oxo-5-methylthiopentanoic acid + L-Amino acid <=> Homomethionine + 2-Oxo acid (R08622, EC 2.6.1.-). Catalysed by branched-chain amino acid aminotransferase: ilvE.
L-Homocysteine <=> L-Methionine. 5-Methyltetrahydropteroyltri-L-glutamate + L-Homocysteine <=> Tetrahydropteroyltri-L-glutamate + L-Methionine (R04405, EC 2.1.1.14). Catalysed by 5-methyltetrahydropteroyltriglutamate--homocysteine methyltransferase: metE (PTRA_a1854).
2-Phospho-D-glycerate <=> Phosphoenolpyruvate. 2-Phospho-D-glycerate <=> Phosphoenolpyruvate + H2O (R00658, EC 4.2.1.11). Catalysed by enolase 1/2/3: eno (PTRA_a0841).
2-Phospho-D-glycerate <=> 3-Phospho-D-glycerate (R01518, EC 5.4.2.12). Catalysed by 2,3-bisphosphoglycerate-independent phosphoglycerate mutase: gpmI (PTRA_a0393).
Ammonia <=> L-Glutamine. L-Glutamine + H2O <=> L-Glutamate + Ammonia (R00256, EC 3.5.1.2, 6.3.5.5). Catalysed by glutaminase: glsA (PTRA_a2826); carbamoyl-phosphate synthase large subunit: carB; carbamoyl-phosphate synthase small subunit: carA.
L-Proline <=> (S)-1-Pyrroline-5-carboxylate. L-Proline + NAD+ <=> (S)-1-Pyrroline-5-carboxylate + NADH + H+ (R01248, EC 1.5.1.2). Catalysed by pyrroline-5-carboxylate reductase: proC (PTRA_a3135).
L-Proline <=> (S)-1-Pyrroline-5-carboxylate. L-Proline + NADP+ <=> (S)-1-Pyrroline-5-carboxylate + NADPH + H+ (R01251, EC 1.5.1.2). Catalysed by pyrroline-5-carboxylate reductase: proC.
L-Proline <=> (S)-1-Pyrroline-5-carboxylate. L-Proline + Quinone <=> (S)-1-Pyrroline-5-carboxylate + Hydroquinone (R01253, EC 1.5.5.2). Catalysed by RHH-type transcriptional regulator, proline utilization regulon repressor / proline dehydrogenase / delta 1-pyrroline-5-carboxylate dehydrogenase: putA (PTRA_a2747).
ATP + Glycerol <=> ADP + sn-Glycerol 3-phosphate (R00847, EC 2.7.1.30). Catalysed by glycerol kinase: glpK (PTRA_a0208).
CDP-diacylglycerol <=> Phosphatidylserine. CDP-diacylglycerol + L-Serine <=> CMP + Phosphatidylserine (R01800, EC 2.7.8.8). Catalysed by CDP-diacylglycerol---serine O-phosphatidyltransferase: pssA (PTRA_a2128).
Phosphatidylserine <=> Phosphatidylethanolamine. Phosphatidylserine <=> Phosphatidylethanolamine + CO2 (R02055, EC 4.1.1.65). Catalysed by phosphatidylserine decarboxylase: psd (PTRA_a0555).
Phosphatidate <=> CDP-diacylglycerol. CTP + Phosphatidate <=> Diphosphate + CDP-diacylglycerol (R01799, EC 2.7.7.41). Catalysed by phosphatidate cytidylyltransferase: cdsA (PTRA_a2495).
Phosphatidate <=> 1-Acyl-sn-glycerol 3-phosphate. Phosphatidate + CoA <=> 1-Acyl-sn-glycerol 3-phosphate + Acyl-CoA (R02241, EC 2.3.1.51). Catalysed by 1-acyl-sn-glycerol-3-phosphate acyltransferase: plsC (PTRA_a3111).
1,2-Diacyl-sn-glycerol <=> Phosphatidate. ATP + 1,2-Diacyl-sn-glycerol <=> ADP + Phosphatidate (R02240, EC 2.7.1.107). Catalysed by diacylglycerol kinase (ATP): dgkA (PTRA_a3319).
Phosphatidylcholine <=> (9Z,12Z,15Z)-Octadecatrienoic acid. Phosphatidylcholine + H2O <=> 1-Acyl-sn-glycero-3-phosphocholine + (9Z,12Z,15Z)-Octadecatrienoic acid (R07859, EC 3.1.1.4). Catalysed by phospholipase A1/A2: pldA (PTRA_a0192).
Phosphatidylcholine <=> (9Z,12Z,15Z)-Octadecatrienoic acid. Phosphatidylcholine + H2O <=> 2-Acyl-sn-glycero-3-phosphocholine + (9Z,12Z,15Z)-Octadecatrienoic acid (R07860, EC 3.1.1.32). Catalysed by phospholipase A1/A2: pldA.
ADP <=> ATP. ATP + NDP <=> ADP + Nucleoside triphosphate (R00331, EC 2.7.4.6). Catalysed by nucleoside-diphosphate kinase: ndk (PTRA_b0155).
L-Glutamate 5-semialdehyde <=> L-Glutamyl 5-phosphate. L-Glutamate 5-semialdehyde + Orthophosphate + NADP+ <=> L-Glutamyl 5-phosphate + NADPH + H+ (R03313, EC 1.2.1.41). Catalysed by glutamate-5-semialdehyde dehydrogenase: proA (PTRA_a0297).
N-Acetyl-L-glutamate 5-semialdehyde <=> N-Acetyl-L-glutamate 5-phosphate. N-Acetyl-L-glutamate 5-semialdehyde + Orthophosphate + NADP+ <=> N-Acetyl-L-glutamate 5-phosphate + NADPH + H+ (R03443, EC 1.2.1.38). Catalysed by N-acetyl-gamma-glutamyl-phosphate reductase: argC (PTRA_a2776).
S-Adenosylmethioninamine + Putrescine <=> Spermidine. S-Adenosylmethioninamine + Putrescine <=> 5'-Methylthioadenosine + Spermidine (R01920, EC 2.5.1.16). Catalysed by spermidine synthase: speE (PTRA_a0046), PTRA_a0190, speE (PTRA_a3391), speE (PTRA_b0028).
L-Ornithine <=> L-Proline. L-Ornithine <=> L-Proline + Ammonia (R00671, EC 4.3.1.12). Catalysed by ornithine cyclodeaminase: ocd (PTRA_b0777).
sn-Glycerol 3-phosphate <=> Glycerone phosphate. sn-Glycerol 3-phosphate + NAD+ <=> Glycerone phosphate + NADH + H+ (R00842, EC 1.1.1.94). Catalysed by glycerol-3-phosphate dehydrogenase (NAD(P)+): gpsA (PTRA_a0399).
sn-Glycerol 3-phosphate <=> Glycerone phosphate. sn-Glycerol 3-phosphate + NADP+ <=> Glycerone phosphate + NADPH + H+ (R00844, EC 1.1.1.94). Catalysed by glycerol-3-phosphate dehydrogenase (NAD(P)+): gpsA.
sn-Glycerol 3-phosphate <=> Glycerone phosphate. sn-Glycerol 3-phosphate + FAD <=> Glycerone phosphate + FADH2 (R00848, EC 1.1.5.3). Catalysed by glycerol-3-phosphate dehydrogenase: glpA (PTRA_a0207).
sn-Glycerol 3-phosphate <=> 1-Acyl-sn-glycerol 3-phosphate. sn-Glycerol 3-phosphate + Acyl-CoA <=> 1-Acyl-sn-glycerol 3-phosphate + CoA (R00851, EC 2.3.1.15). Catalysed by glycerol-3-phosphate O-acyltransferase: plsB (PTRA_a0157).
sn-Glycerol 3-phosphate <=> 1-Acyl-sn-glycerol 3-phosphate. Acyl phosphate + sn-Glycerol 3-phosphate <=> 1-Acyl-sn-glycerol 3-phosphate + Orthophosphate (R12241, EC 2.3.1.275). Catalysed by acyl phosphate:glycerol-3-phosphate acyltransferase: plsY (PTRA_a2789).
D-Ribulose 5-phosphate <=> D-Xylulose 5-phosphate (R01529, EC 5.1.3.1). Catalysed by ribulose-phosphate 3-epimerase: rpe (PTRA_a3244).
2-Polyprenyl-6-methoxyphenol <=> 2-Polyprenyl-6-methoxy-1,4-benzoquinone. 2-Polyprenyl-6-methoxyphenol + Oxygen <=> 2-Polyprenyl-6-methoxy-1,4-benzoquinone + H2O (R08773, EC 1.14.13.-). Catalysed by 2-octaprenyl-6-methoxyphenol hydroxylase: ubiH.
2-Polyprenyl-6-methoxy-1,4-benzoquinone <=> 2-Polyprenyl-3-methyl-6-methoxy-1,4-benzoquinone. 2-Polyprenyl-6-methoxy-1,4-benzoquinone + S-Adenosyl-L-methionine <=> 2-Polyprenyl-3-methyl-6-methoxy-1,4-benzoquinone + S-Adenosyl-L-homocysteine (R08774). Catalysed by demethylmenaquinone methyltransferase / 2-methoxy-6-polyprenyl-1,4-benzoquinol methylase: ubiE.
2-Polyprenyl-3-methyl-6-methoxy-1,4-benzoquinone <=> 2-Polyprenyl-3-methyl-5-hydroxy-6-methoxy-1,4-benzoquinone. 2-Polyprenyl-3-methyl-6-methoxy-1,4-benzoquinone + Reduced acceptor + Oxygen <=> 2-Polyprenyl-3-methyl-5-hydroxy-6-methoxy-1,4-benzoquinone + Acceptor + H2O (R08775, EC 1.14.13.-). Catalysed by 3-demethoxyubiquinol 3-hydroxylase: ubiF.
D-Fructose 1,6-bisphosphate <=> Glycerone phosphate + D-Glyceraldehyde 3-phosphate (R01068, EC 4.1.2.13). Catalysed by fructose-bisphosphate aldolase, class II: fbaA (PTRA_a0676), fbaA (PTRA_a1272), PTRA_a2904.
D-Glyceraldehyde 3-phosphate <=> Glycerone phosphate (R01015, EC 5.3.1.1). Catalysed by triosephosphate isomerase (TIM): tpiA (PTRA_a0998).
D-Glyceraldehyde 3-phosphate <=> 3-Phospho-D-glyceroyl phosphate. D-Glyceraldehyde 3-phosphate + Orthophosphate + NAD+ <=> 3-Phospho-D-glyceroyl phosphate + NADH + H+ (R01061, EC 1.2.1.12). Catalysed by glyceraldehyde 3-phosphate dehydrogenase (phosphorylating): gapA (PTRA_a1725), gapA (PTRA_a2338).
D-Glyceraldehyde 3-phosphate + D-Fructose 6-phosphate <=> D-Erythrose 4-phosphate + D-Xylulose 5-phosphate. D-Fructose 6-phosphate + D-Glyceraldehyde 3-phosphate <=> D-Erythrose 4-phosphate + D-Xylulose 5-phosphate (R01067, EC 2.2.1.1). Catalysed by transketolase: tktA (PTRA_a0755).
D-Glyceraldehyde 3-phosphate + Sedoheptulose 7-phosphate <=> D-Xylulose 5-phosphate + D-Ribose 5-phosphate. Sedoheptulose 7-phosphate + D-Glyceraldehyde 3-phosphate <=> D-Ribose 5-phosphate + D-Xylulose 5-phosphate (R01641, EC 2.2.1.1). Catalysed by transketolase: tktA.
D-Ribose 5-phosphate <=> 5-Phospho-alpha-D-ribose 1-diphosphate. ATP + D-Ribose 5-phosphate <=> AMP + 5-Phospho-alpha-D-ribose 1-diphosphate (R01049, EC 2.7.6.1). Catalysed by ribose-phosphate pyrophosphokinase: prsA (PTRA_a1208).
D-Ribose 5-phosphate <=> D-Ribulose 5-phosphate (R01056, EC 5.3.1.6). Catalysed by ribose 5-phosphate isomerase A: rpiA (PTRA_a0751).
D-Glyceraldehyde 3-phosphate + Sedoheptulose 7-phosphate <=> D-Erythrose 4-phosphate + D-Fructose 6-phosphate. Sedoheptulose 7-phosphate + D-Glyceraldehyde 3-phosphate <=> D-Erythrose 4-phosphate + D-Fructose 6-phosphate (R08575, EC 2.2.1.2). Catalysed by transaldolase: talA (PTRA_a3083).
D-Fructose 6-phosphate <=> D-Fructose 1,6-bisphosphate. D-Fructose 1,6-bisphosphate + H2O <=> D-Fructose 6-phosphate + Orthophosphate (R00762, EC 3.1.3.11). Catalysed by fructose-1,6-bisphosphatase I: fbp (PTRA_a0533), fbp (PTRA_a2905).
2-Oxoadipate <=> Glutaryl-CoA. 2-Oxoadipate + CoA + NAD+ <=> Glutaryl-CoA + CO2 + NADH + H+ (R01933, EC 1.2.1.-). Catalysed by dihydrolipoyl dehydrogenase: pdhD; 2-oxoglutarate dehydrogenase E2 component (dihydrolipoamide succinyltransferase): sucB.
Indole <=> L-Tryptophan. L-Serine + Indole <=> L-Tryptophan + H2O (R00674, EC 4.2.1.20). Catalysed by tryptophan synthase alpha chain: trpA; tryptophan synthase beta chain: trpB.
S-Adenosyl-L-methionine <=> S-Adenosylmethioninamine. S-Adenosyl-L-methionine + H+ <=> S-Adenosylmethioninamine + CO2 (R00178, EC 4.1.1.50). Catalysed by S-adenosylmethionine decarboxylase: speD (PTRA_a0219).
L-Arginine <=> Agmatine. L-Arginine <=> Agmatine + CO2 (R00566, EC 4.1.1.19). Catalysed by arginine decarboxylase: speA (PTRA_a1248), ldcC (PTRA_a1274), speA (PTRA_a3390).
Agmatine <=> Putrescine. Agmatine + H2O <=> Putrescine + Urea (R01157, EC 3.5.3.11). Catalysed by agmatinase: speB (PTRA_a1249), speB (PTRA_b0462).
Prephenate <=> 3-(4-Hydroxyphenyl)pyruvate. Prephenate + NAD+ <=> 3-(4-Hydroxyphenyl)pyruvate + CO2 + NADH + H+ (R01728, EC 1.3.1.12). Catalysed by chorismate mutase / prephenate dehydrogenase: tyrA.
Isocitrate <=> 2-Oxoglutarate. Isocitrate + NAD+ <=> 2-Oxoglutarate + CO2 + NADH + H+ (R00709, EC 1.1.1.41). Catalysed by isocitrate dehydrogenase (NAD+): PTRA_b0669.
Isocitrate <=> Oxalosuccinate. Isocitrate + NADP+ <=> Oxalosuccinate + NADPH + H+ (R01899, EC 1.1.1.42). Catalysed by isocitrate dehydrogenase: icd (PTRA_a1647), icd (PTRA_a2136).
Oxalosuccinate <=> 2-Oxoglutarate. Oxalosuccinate <=> 2-Oxoglutarate + CO2 (R00268, EC 1.1.1.42). Catalysed by isocitrate dehydrogenase: icd.
(S)-Malate <=> Fumarate. (S)-Malate <=> Fumarate + H2O (R01082, EC 4.2.1.2). Catalysed by fumarate hydratase, class I: fumA (PTRA_a1366); fumarate hydratase, class II: fumC (PTRA_a0056).
D-Glucose 1-phosphate <=> alpha-D-Glucose 6-phosphate (R00959, EC 5.4.2.2). Catalysed by phosphoglucomutase: pgm (PTRA_a2029).
alpha-D-Glucose 6-phosphate <=> beta-D-Glucose 6-phosphate (R02739, EC 5.1.3.15, 5.3.1.9). Catalysed by glucose-6-phosphate 1-epimerase: PTRA_a3544; glucose-6-phosphate isomerase: pgi (PTRA_a1331).
beta-D-Glucose 6-phosphate <=> D-Glucono-1,5-lactone 6-phosphate. beta-D-Glucose 6-phosphate + NADP+ <=> D-Glucono-1,5-lactone 6-phosphate + NADPH + H+ (R02736, EC 1.1.1.363, 1.1.1.49). Catalysed by glucose-6-phosphate 1-dehydrogenase: zwf (PTRA_a1332).
D-Glucono-1,5-lactone 6-phosphate <=> 6-Phospho-D-gluconate. D-Glucono-1,5-lactone 6-phosphate + H2O <=> 6-Phospho-D-gluconate (R02035, EC 3.1.1.31). Catalysed by 6-phosphogluconolactonase: devB (PTRA_a1334).
6-Phospho-D-gluconate <=> D-Ribulose 5-phosphate. 6-Phospho-D-gluconate + NADP+ <=> D-Ribulose 5-phosphate + CO2 + NADPH + H+ (R01528, EC 1.1.1.44). Catalysed by 6-phosphogluconate dehydrogenase: gnd (PTRA_a1772).
6-Phospho-D-gluconate <=> D-Ribulose 5-phosphate. 6-Phospho-D-gluconate + NAD+ <=> D-Ribulose 5-phosphate + CO2 + NADH + H+ (R10221, EC 1.1.1.343). Catalysed by 6-phosphogluconate dehydrogenase: gnd.
beta-D-Glucose 6-phosphate <=> D-Glucono-1,5-lactone 6-phosphate. beta-D-Glucose 6-phosphate + NAD+ <=> D-Glucono-1,5-lactone 6-phosphate + NADH + H+ (R10907, EC 1.1.1.363). Catalysed by glucose-6-phosphate 1-dehydrogenase: zwf.
alpha-D-Glucose 6-phosphate <=> beta-D-Fructose 6-phosphate (R02740, EC 5.3.1.9). Catalysed by glucose-6-phosphate isomerase: pgi.
alpha-D-Glucose 6-phosphate <=> D-Fructose 6-phosphate (R13199, EC 5.3.1.9). Catalysed by glucose-6-phosphate isomerase: pgi.
D-Glucose 1-phosphate <=> D-Glucose 6-phosphate (R08639, EC 5.4.2.2). Catalysed by phosphoglucomutase: pgm.
D-Glucose 6-phosphate <=> D-Glucose. ATP + D-Glucose <=> ADP + D-Glucose 6-phosphate (R00299, EC 2.7.1.2). Catalysed by glucokinase: glk (PTRA_a1719).
D-Gluconic acid <=> 6-Phospho-D-gluconate. ATP + D-Gluconic acid <=> ADP + 6-Phospho-D-gluconate (R01737, EC 2.7.1.12). Catalysed by gluconokinase: gntK (PTRA_b0686).
D-Glucose 6-phosphate <=> D-Fructose 6-phosphate (R00771, EC 5.3.1.9). Catalysed by glucose-6-phosphate isomerase: pgi.
1D-myo-Inositol 3-phosphate <=> myo-Inositol. 1D-myo-Inositol 3-phosphate + H2O <=> myo-Inositol + Orthophosphate (R01187, EC 3.1.3.25). Catalysed by myo-inositol-1(or 4)-monophosphatase: suhB (PTRA_a0345).
myo-Inositol <=> 2,4,6/3,5-Pentahydroxycyclohexanone. myo-Inositol + NAD+ <=> 2,4,6/3,5-Pentahydroxycyclohexanone + NADH + H+ (R01183, EC 1.1.1.18). Catalysed by myo-inositol 2-dehydrogenase / D-chiro-inositol 1-dehydrogenase: iolG (PTRA_b0320).
Starch <=> Maltose + Dextrin. Starch <=> Dextrin + Maltose (R02112, EC 3.2.1.1). Catalysed by alpha-amylase: malZ (PTRA_a1713).
Maltodextrin <=> Maltose. Maltodextrin + H2O <=> Maltose (R11262, EC 3.2.1.1). Catalysed by alpha-amylase: malZ.
alpha,alpha-Trehalose <=> D-Glucose. alpha,alpha-Trehalose + H2O <=> 2 D-Glucose (R00010, EC 3.2.1.28). Catalysed by alpha,alpha-trehalase: treA (PTRA_b0272).
L-Homoserine <=> O-Succinyl-L-homoserine. Succinyl-CoA + L-Homoserine <=> CoA + O-Succinyl-L-homoserine (R01777, EC 2.3.1.46). Catalysed by homoserine O-acetyltransferase/O-succinyltransferase: metX (PTRA_a3514); homoserine O-succinyltransferase/O-acetyltransferase: metA (PTRA_a2700).
O-Succinyl-L-homoserine <=> Succinate + L-Cystathionine. O-Succinyl-L-homoserine + L-Cysteine <=> L-Cystathionine + Succinate (R03260, EC 2.5.1.48). Catalysed by cystathionine gamma-synthase: metB (PTRA_a3259).
Succinate <=> Succinyl-CoA. ATP + Succinate + CoA <=> ADP + Orthophosphate + Succinyl-CoA (R00405, EC 6.2.1.5). Catalysed by succinyl-CoA synthetase alpha subunit: sucD (PTRA_a2040); succinyl-CoA synthetase beta subunit: sucC (PTRA_a2041).
Succinate <=> Fumarate. Quinone + Succinate <=> Hydroquinone + Fumarate (R02164, EC 1.3.5.1). Catalysed by succinate dehydrogenase flavoprotein subunit: sdhA (PTRA_a2046); succinate dehydrogenase iron-sulfur subunit: sdhB (PTRA_a2045); succinate dehydrogenase membrane anchor subunit: sdhD (PTRA_a2047).
Succinate <=> Succinyl-CoA. Succinyl-CoA + Acetate <=> Acetyl-CoA + Succinate (R10343, EC 2.8.3.18). Catalysed by succinyl-CoA:acetate CoA-transferase: aarC (PTRA_a2445).
L-Threonine <=> Glycine. L-Threonine <=> Glycine + Acetaldehyde (R00751, EC 4.1.2.48). Catalysed by threonine aldolase: ltaE (PTRA_b0438).
L-Threonine <=> 2-Oxobutanoate. L-Threonine <=> 2-Oxobutanoate + Ammonia (R00996, EC 4.3.1.19). Catalysed by threonine dehydratase: ilvA.
Penicillin <=> 6-Aminopenicillanate. Penicillin + H2O <=> Carboxylate + 6-Aminopenicillanate (R02170, EC 3.5.1.11). Catalysed by penicillin G amidase: PTRA_a0093.
Fe-coproporphyrin III <=> Coproporphyrin III. Fe-coproporphyrin III + 2 H+ <=> Coproporphyrin III + Fe2+ (R11329, EC 4.99.1.9). Catalysed by protoporphyrin/coproporphyrin ferrochelatase: hemH.
Aminofructose 6-phosphate <=> Iminoerythrose 4-phosphate. Aminofructose 6-phosphate + D-Ribose 5-phosphate <=> Iminoerythrose 4-phosphate + Sedoheptulose 7-phosphate (R06590, EC 2.2.1.1). Catalysed by transketolase: tktA.
AMP <=> ADP. ATP + AMP <=> 2 ADP (R00127, EC 2.7.4.3). Catalysed by adenylate kinase: adk (PTRA_a1486).
IMP <=> 1-(5'-Phosphoribosyl)-5-formamido-4-imidazolecarboxamide. IMP + H2O <=> 1-(5'-Phosphoribosyl)-5-formamido-4-imidazolecarboxamide (R01127, EC 3.5.4.10). Catalysed by phosphoribosylaminoimidazolecarboxamide formyltransferase / IMP cyclohydrolase: purH (PTRA_a0368).
IMP <=> Xanthosine 5'-phosphate. IMP + NAD+ + H2O <=> Xanthosine 5'-phosphate + NADH + H+ (R01130, EC 1.1.1.205). Catalysed by IMP dehydrogenase: guaB (PTRA_a0734).
Xanthosine 5'-phosphate <=> Xanthosine. Xanthosine 5'-phosphate + H2O <=> Xanthosine + Orthophosphate (R02719, EC 3.1.3.5). Catalysed by 5'/3'-nucleotidase: surE (PTRA_a0772); 5'-nucleotidase / UDP-sugar diphosphatase: PTRA_a2622, ushA (PTRA_b0511).
Xanthosine <=> Xanthine. Xanthosine + Orthophosphate <=> Xanthine + alpha-D-Ribose 1-phosphate (R02297, EC 2.4.2.1). Catalysed by purine-nucleoside phosphorylase: deoD (PTRA_b0086); purine/pyrimidine-nucleoside phosphorylase: PTRA_a0757.
L-Asparagine <=> L-Aspartate. ATP + L-Aspartate + Ammonia <=> AMP + Diphosphate + L-Asparagine (R00483, EC 6.3.1.1). Catalysed by aspartate--ammonia ligase: asnA (PTRA_a3340).
L-Asparagine <=> L-Aspartate. L-Asparagine + H2O <=> L-Aspartate + Ammonia (R00485, EC 3.5.1.1). Catalysed by L-asparaginase: ansA (PTRA_a1773); L-asparaginase / beta-aspartyl-peptidase: iaaA (PTRA_a1341).
Sulfate <=> Adenylyl sulfate. ATP + Sulfate <=> Diphosphate + Adenylyl sulfate (R00529, EC 2.7.7.4). Catalysed by sulfate adenylyltransferase subunit 1: cysN (PTRA_a0226); sulfate adenylyltransferase subunit 2: cysD (PTRA_a0227).
L-Asparagine <=> L-Aspartate. ATP + L-Aspartate + L-Glutamine + H2O <=> AMP + Diphosphate + L-Asparagine + L-Glutamate (R00578, EC 6.3.5.4). Catalysed by asparagine synthase (glutamine-hydrolysing): asnB (PTRA_a1811), PTRA_b0165.
N-Acetylornithine <=> L-Ornithine. N-Acetylornithine + H2O <=> Acetate + L-Ornithine (R00669, EC 3.5.1.16). Catalysed by acetylornithine deacetylase: argE (PTRA_a2777).
Ethanol <=> Acetaldehyde. Ethanol + NAD+ <=> Acetaldehyde + NADH + H+ (R00754, EC 1.1.1.1). Catalysed by S-(hydroxymethyl)glutathione dehydrogenase / alcohol dehydrogenase: frmA (PTRA_a1748), frmA (PTRA_a2684), frmA (PTRA_b0476); alcohol dehydrogenase, propanol-preferring: adhP (PTRA_b0740).
5-Phosphoribosylamine <=> 5-Phospho-alpha-D-ribose 1-diphosphate. 5-Phosphoribosylamine + Diphosphate + L-Glutamate <=> L-Glutamine + 5-Phospho-alpha-D-ribose 1-diphosphate + H2O (R01072, EC 2.4.2.14). Catalysed by amidophosphoribosyltransferase: purF (PTRA_a2540).
L-Leucine <=> 4-Methyl-2-oxopentanoate. L-Leucine + H2O + NAD+ <=> 4-Methyl-2-oxopentanoate + Ammonia + NADH + H+ (R01088, EC 1.4.1.9). Catalysed by leucine dehydrogenase: PTRA_a1369.
L-Leucine <=> 4-Methyl-2-oxopentanoate. L-Leucine + 2-Oxoglutarate <=> 4-Methyl-2-oxopentanoate + L-Glutamate (R01090, EC 2.6.1.42). Catalysed by branched-chain amino acid aminotransferase: ilvE.
Butanoyl-CoA <=> Crotonoyl-CoA. Butanoyl-CoA + NAD+ <=> Crotonoyl-CoA + NADH + H+ (R01171, EC 1.3.1.44). Catalysed by enoyl-[acyl-carrier protein] reductase / trans-2-enoyl-CoA reductase (NAD+): fabV (PTRA_a2718).
alpha-D-Glucose <=> beta-D-Glucose (R01602, EC 5.1.3.3). Catalysed by aldose 1-epimerase: galM (PTRA_a2196).
beta-D-Glucose <=> beta-D-Glucose 6-phosphate. ATP + beta-D-Glucose <=> ADP + beta-D-Glucose 6-phosphate (R01600, EC 2.7.1.2). Catalysed by glucokinase: glk.
alpha-D-Glucose <=> alpha-D-Glucose 6-phosphate. ATP + alpha-D-Glucose <=> ADP + alpha-D-Glucose 6-phosphate (R01786, EC 2.7.1.2). Catalysed by glucokinase: glk.
(S)-3-Hydroxybutanoyl-CoA <=> Acetoacetyl-CoA. (S)-3-Hydroxybutanoyl-CoA + NAD+ <=> Acetoacetyl-CoA + NADH + H+ (R01975, EC 1.1.1.35). Catalysed by 3-hydroxyacyl-CoA dehydrogenase / enoyl-CoA hydratase / 3-hydroxybutyryl-CoA epimerase: fadJ (PTRA_a1112); 3-hydroxyacyl-CoA dehydrogenase / enoyl-CoA hydratase / 3-hydroxybutyryl-CoA epimerase / enoyl-CoA isomerase: fadB (PTRA_a0014).
N-Acetylornithine <=> N-Acetyl-L-glutamate 5-semialdehyde. N-Acetylornithine + 2-Oxoglutarate <=> N-Acetyl-L-glutamate 5-semialdehyde + L-Glutamate (R02283, EC 2.6.1.11). Catalysed by acetylornithine/N-succinyldiaminopimelate aminotransferase: argD (PTRA_a0214), argD (PTRA_b0620).
(S)-3-Hydroxybutanoyl-CoA <=> Crotonoyl-CoA. (S)-3-Hydroxybutanoyl-CoA <=> Crotonoyl-CoA + H2O (R03026, EC 4.2.1.17). Catalysed by enoyl-CoA hydratase: PTRA_a1011; 3-hydroxyacyl-CoA dehydrogenase / enoyl-CoA hydratase / 3-hydroxybutyryl-CoA epimerase: fadJ; 3-hydroxyacyl-CoA dehydrogenase / enoyl-CoA hydratase / 3-hydroxybutyryl-CoA epimerase / enoyl-CoA isomerase: fadB.
Links (S)-2-Methylbutanoyl-CoA and CoA. (S)-2-Methylbutanoyl-CoA + Enzyme N6-(dihydrolipoyl)lysine <=> CoA + [Dihydrolipoyllysine-residue (2-methylpropanoyl)transferase] S-(2-methylbutanoyl)dihydrolipoyllysine (R03174, EC 2.3.1.168). Catalysed by 2-oxoisovalerate dehydrogenase E2 component (dihydrolipoyl transacylase): bkdB (PTRA_a2025).
5-Phosphoribosylamine <=> 5'-Phosphoribosylglycinamide. ATP + 5-Phosphoribosylamine + Glycine <=> ADP + Orthophosphate + 5'-Phosphoribosylglycinamide (R04144, EC 6.3.4.13). Catalysed by phosphoribosylamine---glycine ligase: purD (PTRA_a0365).
5'-Phosphoribosylglycinamide <=> 5'-Phosphoribosyl-N-formylglycinamide. 10-Formyltetrahydrofolate + 5'-Phosphoribosylglycinamide <=> Tetrahydrofolate + 5'-Phosphoribosyl-N-formylglycinamide (R04325, EC 2.1.2.2). Catalysed by phosphoribosylglycinamide formyltransferase 1: purN (PTRA_a2381).
5'-Phosphoribosyl-N-formylglycinamide <=> 2-(Formamido)-N1-(5'-phosphoribosyl)acetamidine. ATP + 5'-Phosphoribosyl-N-formylglycinamide + L-Glutamine + H2O <=> ADP + Orthophosphate + 2-(Formamido)-N1-(5'-phosphoribosyl)acetamidine + L-Glutamate (R04463, EC 6.3.5.3). Catalysed by phosphoribosylformylglycinamidine synthase: purL (PTRA_a2821).
2-(Formamido)-N1-(5'-phosphoribosyl)acetamidine <=> Aminoimidazole ribotide. ATP + 2-(Formamido)-N1-(5'-phosphoribosyl)acetamidine <=> ADP + Orthophosphate + Aminoimidazole ribotide (R04208, EC 6.3.3.1). Catalysed by phosphoribosylformylglycinamidine cyclo-ligase: purM (PTRA_a2380).
Aminoimidazole ribotide <=> 5-Carboxyamino-1-(5-phospho-D-ribosyl)imidazole. ATP + Aminoimidazole ribotide + HCO3- <=> ADP + Orthophosphate + 5-Carboxyamino-1-(5-phospho-D-ribosyl)imidazole (R07404, EC 6.3.4.18). Catalysed by 5-(carboxyamino)imidazole ribonucleotide synthase: purK (PTRA_a1959).
5-Carboxyamino-1-(5-phospho-D-ribosyl)imidazole <=> 1-(5-Phospho-D-ribosyl)-5-amino-4-imidazolecarboxylate (R07405, EC 5.4.99.18). Catalysed by 5-(carboxyamino)imidazole ribonucleotide mutase: purE (PTRA_a1960).
1-(5-Phospho-D-ribosyl)-5-amino-4-imidazolecarboxylate <=> 1-(5'-Phosphoribosyl)-5-amino-4-(N-succinocarboxamide)-imidazole. ATP + 1-(5-Phospho-D-ribosyl)-5-amino-4-imidazolecarboxylate + L-Aspartate <=> ADP + Orthophosphate + 1-(5'-Phosphoribosyl)-5-amino-4-(N-succinocarboxamide)-imidazole (R04591, EC 6.3.2.6). Catalysed by phosphoribosylaminoimidazole-succinocarboxamide synthase: purC (PTRA_a0521).
1-(5'-Phosphoribosyl)-5-amino-4-(N-succinocarboxamide)-imidazole <=> 1-(5'-Phosphoribosyl)-5-amino-4-imidazolecarboxamide. 1-(5'-Phosphoribosyl)-5-amino-4-(N-succinocarboxamide)-imidazole <=> Fumarate + 1-(5'-Phosphoribosyl)-5-amino-4-imidazolecarboxamide (R04559, EC 4.3.2.2). Catalysed by adenylosuccinate lyase: purB (PTRA_a2094).
1-(5'-Phosphoribosyl)-5-amino-4-imidazolecarboxamide <=> 1-(5'-Phosphoribosyl)-5-formamido-4-imidazolecarboxamide. 10-Formyltetrahydrofolate + 1-(5'-Phosphoribosyl)-5-amino-4-imidazolecarboxamide <=> Tetrahydrofolate + 1-(5'-Phosphoribosyl)-5-formamido-4-imidazolecarboxamide (R04560, EC 2.1.2.3). Catalysed by phosphoribosylaminoimidazolecarboxamide formyltransferase / IMP cyclohydrolase: purH.
(2S,3S)-3-Hydroxy-2-methylbutanoyl-CoA <=> 2-Methylacetoacetyl-CoA. (2S,3S)-3-Hydroxy-2-methylbutanoyl-CoA + NAD+ <=> 2-Methylacetoacetyl-CoA + NADH + H+ (R04203, EC 1.1.1.35). Catalysed by 3-hydroxyacyl-CoA dehydrogenase / enoyl-CoA hydratase / 3-hydroxybutyryl-CoA epimerase: fadJ; 3-hydroxyacyl-CoA dehydrogenase / enoyl-CoA hydratase / 3-hydroxybutyryl-CoA epimerase / enoyl-CoA isomerase: fadB.
(2S,3S)-3-Hydroxy-2-methylbutanoyl-CoA <=> 2-Methylbut-2-enoyl-CoA. (2S,3S)-3-Hydroxy-2-methylbutanoyl-CoA <=> 2-Methylbut-2-enoyl-CoA + H2O (R04204, EC 4.2.1.17). Catalysed by enoyl-CoA hydratase: PTRA_a1011; 3-hydroxyacyl-CoA dehydrogenase / enoyl-CoA hydratase / 3-hydroxybutyryl-CoA epimerase: fadJ; 3-hydroxyacyl-CoA dehydrogenase / enoyl-CoA hydratase / 3-hydroxybutyryl-CoA epimerase / enoyl-CoA isomerase: fadB.
2-Octaprenyl-6-methoxy-1,4-benzoquinone <=> 2-Octaprenyl-3-methyl-6-methoxy-1,4-benzoquinone. 2-Octaprenyl-6-methoxy-1,4-benzoquinone + S-Adenosyl-L-methionine <=> 2-Octaprenyl-3-methyl-6-methoxy-1,4-benzoquinone + S-Adenosyl-L-homocysteine (R04990). Catalysed by demethylmenaquinone methyltransferase / 2-methoxy-6-polyprenyl-1,4-benzoquinol methylase: ubiE.
2-Octaprenyl-3-methyl-5-hydroxy-6-methoxy-1,4-benzoquinone <=> Ubiquinone-8. 2-Octaprenyl-3-methyl-5-hydroxy-6-methoxy-1,4-benzoquinone + S-Adenosyl-L-methionine <=> Ubiquinone-8 + S-Adenosyl-L-homocysteine (R05614, EC 2.1.1.64). Catalysed by 2-polyprenyl-6-hydroxyphenyl methylase / 3-demethylubiquinone-9 3-methyltransferase: ubiG.
UDP-glucose <=> D-Glucose 1-phosphate. UTP + D-Glucose 1-phosphate <=> Diphosphate + UDP-glucose (R00289, EC 2.7.7.9). Catalysed by UTP--glucose-1-phosphate uridylyltransferase: galU (PTRA_a0449), galU (PTRA_a0849).
D-Fructose <=> D-Fructose 6-phosphate. ATP + D-Fructose <=> ADP + D-Fructose 6-phosphate (R00760, EC 2.7.1.4). Catalysed by fructokinase: scrK (PTRA_b0281).
Sucrose <=> D-Fructose. Sucrose + H2O <=> D-Fructose + D-Glucose (R00801, EC 3.2.1.20). Catalysed by alpha-glucosidase: malZ (PTRA_a1704), malZ (PTRA_a3395).
(S)-3-Methyl-2-oxopentanoic acid + Enzyme N6-(lipoyl)lysine <=> [Dihydrolipoyllysine-residue (2-methylpropanoyl)transferase] S-(2-methylbutanoyl)dihydrolipoyllysine + CO2 (R04225, EC 1.2.4.4). Catalysed by 2-oxoisovalerate dehydrogenase E1 component subunit alpha: bkdA1 (PTRA_a2027); 2-oxoisovalerate dehydrogenase E1 component subunit beta: bkdA2 (PTRA_a2026).
Enzyme N6-(dihydrolipoyl)lysine + NAD+ <=> Enzyme N6-(lipoyl)lysine + NADH + H+ (R07618, EC 1.8.1.4). Catalysed by dihydrolipoyl dehydrogenase: pdhD.

Other genes on the map
glpE (PTRA_a2801): thiosulfate sulfurtransferase [K02439; EC 2.8.1.1]
plsX (PTRA_a2240): glycerol-3-phosphate acyltransferase PlsX [K03621; EC 2.3.1.274]
aguB (PTRA_a2271): N-carbamoylputrescine amidase [K12251; EC 3.5.1.53]

Modules complete in this genome
Valine/isoleucine biosynthesis, pyruvate => valine / 2-oxobutanoate => isoleucine (M00019)
Cysteine biosynthesis, serine => cysteine (M00021)
Shikimate pathway, phosphoenolpyruvate + erythrose-4P => chorismate (M00022)
Tryptophan biosynthesis, chorismate => tryptophan (M00023)
Riboflavin biosynthesis, plants and bacteria, GTP => riboflavin/FMN/FAD (M00125)
Histidine biosynthesis, PRPP => histidine (M00026)
Glyoxylate cycle (M00012)
Ubiquinone biosynthesis, prokaryotes, chorismate (+ polyprenyl-PP) => ubiquinol (M00117)
Threonine biosynthesis, aspartate => homoserine => threonine (M00018)
Heme biosynthesis, plants and bacteria, glutamate => heme (M00121)
Leucine biosynthesis, 2-oxoisovalerate => 2-oxoisocaproate (M00432)
Siroheme biosynthesis, glutamyl-tRNA => siroheme (M00846)
